786_O_Zielinski_2017_core (PhysiCelldFBA/dfba_sbml_models): Cholesterol metabolism
Organism: Homo sapiens
15 reactions and 14 genes.
The model file names no subsystems; reactions are grouped by the subsystem or pathway that their identifiers have in BiGG, VMH, KEGG or MetaCyc, so a group may be only a fragment of its pathway.

reaction | equation | compartment | EC | gene rule | PMID
C-4 sterol methyl oxidase (4,4-dimethylzymosterol) | 4,4-dimethylzymosterol + 3 H+ + 3 Nicotinamide adenine dinucleotide phosphate - reduced + 3 O2 => 4-Methylzymosterol intermediate 1 + 4 H2O + 3 Nicotinamide adenine dinucleotide phosphate | endoplasmic reticulum | - | MSMO1 | -
C-3 sterol dehydrogenase (4-methylzymosterol) | 4-Methylzymosterol intermediate 1 + Nicotinamide adenine dinucleotide phosphate => 4-Methylzymosterol intermediate 2 + CO2 + H+ + Nicotinamide adenine dinucleotide phosphate - reduced | endoplasmic reticulum | - | NSDHL | -
C-4 methyl sterol oxidase | 4-Methylzymosterol intermediate 2 + Nicotinamide adenine dinucleotide phosphate + O2 => CO2 + H+ + Nicotinamide adenine dinucleotide phosphate - reduced + zymosterol intermediate 2 | endoplasmic reticulum | - | NSDHL | -
C-3 sterol keto reductase (zymosterol) | H+ + Nicotinamide adenine dinucleotide phosphate - reduced + zymosterol intermediate 2 => Nicotinamide adenine dinucleotide phosphate + zymosterol | endoplasmic reticulum | - | HSD17B4 | -
3-beta-hydroxysteroid-delta(8),delta(7)-isomerase | zymosterol => Cholesta-7,24-dien-3beta-ol | endoplasmic reticulum | 5.3.3.5 | EBP | -
24-dehydrocholesterol reductase [Precursor] | Cholesta-7,24-dien-3beta-ol + Flavin adenine dinucleotide reduced + H+ => Flavin adenine dinucleotide oxidized + 5alpha-Cholest-7-en-3beta-ol | endoplasmic reticulum | - | DHCR24 | -
Lathosterol oxidase | H+ + 5alpha-Cholest-7-en-3beta-ol + Nicotinamide adenine dinucleotide phosphate - reduced + O2 => 7-Dehydrocholesterol + 2 H2O + Nicotinamide adenine dinucleotide phosphate | endoplasmic reticulum | 1.14.21.6 | SC5D | -
7-dehydrocholesterol reductase | 7-Dehydrocholesterol + H+ + Nicotinamide adenine dinucleotide phosphate - reduced => Cholesterol + Nicotinamide adenine dinucleotide phosphate | endoplasmic reticulum | 1.3.1.21 | DHCR7 | -
sterol O-acyltransferase (acyl-Coenzyme A: cholesterol acyltransferase) 1 | R group 1 Coenzyme A homo sapiens + Cholesterol => Coenzyme A + cholesterol ester | endoplasmic reticulum | - | SOAT1 | -
dimethylallyltranstransferase | Dimethylallyl diphosphate + Isopentenyl diphosphate => Geranyl diphosphate + Diphosphate | peroxisome | 2.5.1.1 | FDPS | -
geranyltranstransferase | Geranyl diphosphate + Isopentenyl diphosphate => Farnesyl diphosphate + Diphosphate | peroxisome | 2.5.1.10 | FDPS | -
hydroxymethylglutaryl-CoA lyase | Hydroxymethylglutaryl-CoA => Acetoacetate + Acetyl-CoA | mitochondrion | 4.1.3.4 | HMGCL or HMGCLL1 | -
cytochrome P450 lanosterol 14-alpha-demethylase | 2 H+ + Lanosterol + 3 Nicotinamide adenine dinucleotide phosphate - reduced + 3 O2 => 4,4-dimethylcholesta-8,14,24-trienol + Formate + 4 H2O + 3 Nicotinamide adenine dinucleotide phosphate | endoplasmic reticulum | - | CYP51A1 | -
Squalene synthase | 2 Farnesyl diphosphate + H+ + Nicotinamide adenine dinucleotide phosphate - reduced => Nicotinamide adenine dinucleotide phosphate + 2 Diphosphate + Squalene | endoplasmic reticulum | 2.5.1.21 | FDFT1 | -
Squalene epoxidase, endoplasmic reticular (NADP) | H+ + Nicotinamide adenine dinucleotide phosphate - reduced + O2 + Squalene => (S)-Squalene-2,3-epoxide + H2O + Nicotinamide adenine dinucleotide phosphate | endoplasmic reticulum | 1.14.13.132, 1.14.14.17, 1.14.99.7 | SQLE | -